iMF721 4 April 2014 (combogenomics/SyntheticMicrobialLoop): Fatty acid elongation
Organism: an organism or community that the file does not name
18 reactions and 12 genes.
The model file names no subsystems; reactions are grouped by the subsystem or pathway that their identifiers have in BiGG, VMH, KEGG or MetaCyc, so a group may be only a fragment of its pathway.

reaction | equation | compartment | EC | gene rule | PMID
rxn03248: Hexanoyl-CoA:acetyl-CoA C-acyltransferase | Acetyl-CoA + Hexanoyl-CoA <-> CoA + 3-Oxooctanoyl-CoA | cytosol | 2.3.1.16 | (PSHAa0010) or (PSHAa1454) or (PSHAa0908 and PSHAa2128) | -
rxn03246: (S)-Hydroxyoctanoyl-CoA:NAD+ oxidoreductase | NAD + (S)-Hydroxyoctanoyl-CoA <-> NADH + H+ + 3-Oxooctanoyl-CoA | cytosol | 1.1.1.35 | PSHAa0011 and PSHAa0967 and PSHAa0399 and PSHAa1458 | -
rxn03241: (S)-3-Hydroxytetradecanoyl-CoA hydro-lyase | (S)-3-Hydroxytetradecanoyl-CoA <-> H2O + (2E)-Tetradecenoyl-CoA | cytosol | 4.2.1.17 | (PSHAa0717 and PSHAa0903 and PSHAa0905) or (PSHAa0011 and PSHAa0967) or (PSHAa2481) | -
rxn03239: (S)-3-Hydroxyhexadecanoyl-CoA:NAD+ oxidoreductase | NAD + (S)-3-Hydroxyhexadecanoyl-CoA <-> NADH + H+ + 3-Oxopalmitoyl-CoA | cytosol | 1.1.1.35 | PSHAa0011 and PSHAa0967 and PSHAa0399 and PSHAa1458 | -
rxn02804: myristoyl-CoA:acetylCoA C-myristoyltransferase | Acetyl-CoA + Myristoyl-CoA <-> CoA + 3-Oxopalmitoyl-CoA | cytosol | 2.3.1.16 | (PSHAa0010) or (PSHAa1454) or (PSHAa0908 and PSHAa2128) | -
rxn06510: Lauroyl-CoA:acetyl-CoA C-acyltransferase | Acetyl-CoA + Lauroyl-CoA <-> CoA + 3-Oxotetradecanoyl-CoA | cytosol | 2.3.1.16 | (PSHAa0010) or (PSHAa1454) or (PSHAa0908 and PSHAa2128) | -
rxn06777: (S)-3-Hydroxytetradecanoyl-CoA:NAD+ oxidoreductase | NAD + (S)-3-Hydroxytetradecanoyl-CoA <-> NADH + H+ + 3-Oxotetradecanoyl-CoA | cytosol | 1.1.1.35 | PSHAa0011 and PSHAa0967 and PSHAa0399 and PSHAa1458 | -
rxn03242: (S)-3-Hydroxydodecanoyl-CoA:NAD+ oxidoreductase | NAD + (S)-3-Hydroxydodecanoyl-CoA <-> NADH + H+ + 3-Oxododecanoyl-CoA | cytosol | 1.1.1.35 | PSHAa0011 and PSHAa0967 and PSHAa0399 and PSHAa1458 | -
rxn03243: Decanoyl-CoA:acetyl-CoA C-acyltransferase | Acetyl-CoA + Decanoyl-CoA <-> CoA + 3-Oxododecanoyl-CoA | cytosol | 2.3.1.16 | (PSHAa0010) or (PSHAa1454) or (PSHAa0908 and PSHAa2128) | -
rxn03244: (S)-Hydroxydecanoyl-CoA:NAD+ oxidoreductase | NAD + (S)-Hydroxydecanoyl-CoA <-> NADH + H+ + 3-Oxodecanoyl-CoA | cytosol | 1.1.1.35 | PSHAa0011 and PSHAa0967 and PSHAa0399 and PSHAa1458 | -
rxn02680: Octanoyl-CoA:acetyl-CoA C-acyltransferase | Acetyl-CoA + Octanoyl-CoA <-> CoA + 3-Oxodecanoyl-CoA | cytosol | 2.3.1.16 | (PSHAa0010) or (PSHAa1454) or (PSHAa0908 and PSHAa2128) | -
rxn03250: (S)-Hydroxyhexanoyl-CoA hydro-lyase | (S)-Hydroxyhexanoyl-CoA <-> H2O + (2E)-Hexenoyl-CoA | cytosol | 4.2.1.17 | (PSHAa0717 and PSHAa0903 and PSHAa0905) or (PSHAa0011 and PSHAa0967) or (PSHAa2481) | -
rxn03245: (S)-Hydroxydecanoyl-CoA hydro-lyase | (S)-Hydroxydecanoyl-CoA <-> H2O + (2E)-Decenoyl-CoA | cytosol | 4.2.1.17 | (PSHAa0717 and PSHAa0903 and PSHAa0905) or (PSHAa0011 and PSHAa0967) or (PSHAa2481) | -
rxn00874: Acetyl-CoA:acetyl-CoA C-acetyltransferase | Acetyl-CoA + Butyryl-CoA <-> CoA + 3-Oxohexanoyl-CoA | cytosol | 2.3.1.9 | (PSHAa0010) or (PSHAa1454) or (PSHAa0908 and PSHAa2128) | -
rxn03249: (S)-Hydroxyhexanoyl-CoA:NAD+ oxidoreductase | NAD + (S)-Hydroxyhexanoyl-CoA <-> NADH + H+ + 3-Oxohexanoyl-CoA | cytosol | 1.1.1.35 | PSHAa0011 and PSHAa0967 and PSHAa0399 and PSHAa1458 | -
rxn03240: (S)-3-Hydroxyhexadecanoyl-CoA hydro-lyase | (S)-3-Hydroxyhexadecanoyl-CoA <-> H2O + (2E)-Hexadecenoyl-CoA | cytosol | 4.2.1.17 | (PSHAa0717 and PSHAa0903 and PSHAa0905) or (PSHAa0011 and PSHAa0967) or (PSHAa2481) | -
rxn02911: (S)-3-Hydroxydodecanoyl-CoA hydro-lyase | (S)-3-Hydroxydodecanoyl-CoA <-> H2O + (2E)-Dodecenoyl-CoA | cytosol | 4.2.1.17 | (PSHAa0717 and PSHAa0903 and PSHAa0905) or (PSHAa0011 and PSHAa0967) or (PSHAa2481) | -
rxn03247: (S)-Hydroxyoctanoyl-CoA hydro-lyase | (S)-Hydroxyoctanoyl-CoA <-> H2O + (2E)-Octenoyl-CoA | cytosol | 4.2.1.17 | (PSHAa0717 and PSHAa0903 and PSHAa0905) or (PSHAa0011 and PSHAa0967) or (PSHAa2481) | -